# Glutathione metabolism - Curtobacterium sp. SGAir0471
KEGG pathway cug00480
Organism: Curtobacterium sp. SGAir0471 (Prokaryotes > Bacteria > Actinomycetota > Curtobacterium)
Projected from a reference pathway through KEGG orthologs, so not all of it need apply to this organism.
Class: Metabolism > Metabolism of other amino acids

Reactions:
- L-Glutamate => gamma-L-Glutamyl-L-cysteine. ATP + L-Glutamate + L-Cysteine <=> ADP + Orthophosphate + gamma-L-Glutamyl-L-cysteine (R00894, EC 6.3.2.2). Catalysed by glutamate---cysteine ligase / carboxylate-amine ligase: C1N91_09875.
- 5-Oxoproline => L-Glutamate. ATP + 5-Oxoproline + 2 H2O <=> ADP + Orthophosphate + L-Glutamate (R00251, EC 3.5.2.9). Catalysed by 5-oxoprolinase (ATP-hydrolysing) subunit A: C1N91_07870; 5-oxoprolinase (ATP-hydrolysing) subunit C: C1N91_07880.
- Glutathione => Glutathione disulfide. Hydrogen peroxide + 2 Glutathione <=> Glutathione disulfide + 2 H2O (R00274, EC 1.11.1.9). Catalysed by glutathione peroxidase: C1N91_15185.
- Glutathione => Cys-Gly + L-Glutamate. Glutathione + H2O <=> Cys-Gly + L-Glutamate (R00494, EC 3.4.19.13). Catalysed by gamma-glutamyltranspeptidase / glutathione hydrolase: C1N91_01205.
- Cys-Gly => Glycine + L-Cysteine. Cys-Gly + H2O <=> L-Cysteine + Glycine (R00899, EC 3.4.11.1, 3.4.11.2). Catalysed by leucyl aminopeptidase: C1N91_07060; aminopeptidase N: pepN (C1N91_04665).
- Glutathione + L-Amino acid => (5-L-Glutamyl)-L-amino acid + Cys-Gly. Glutathione + L-Amino acid <=> Cys-Gly + (5-L-Glutamyl)-L-amino acid (R01262, EC 2.3.2.2). Catalysed by gamma-glutamyltranspeptidase / glutathione hydrolase: C1N91_01205.
- R-S-Glutathione => R-S-Cysteinylglycine + L-Glutamate. R-S-Glutathione + H2O <=> R-S-Cysteinylglycine + L-Glutamate (R03916, EC 2.3.2.2). Catalysed by gamma-glutamyltranspeptidase / glutathione hydrolase: C1N91_01205.
- R-S-Cysteinylglycine => S-Substituted L-cysteine + Glycine. R-S-Cysteinylglycine + H2O <=> S-Substituted L-cysteine + Glycine (R04951, EC 3.4.11.1, 3.4.11.2). Catalysed by leucyl aminopeptidase: C1N91_07060; aminopeptidase N: pepN.
- NADP+ => NADPH. Isocitrate + NADP+ <=> 2-Oxoglutarate + CO2 + NADPH + H+ (R00267, EC 1.1.1.42). Catalysed by isocitrate dehydrogenase: C1N91_16015.
- NADP+ => NADPH. 6-Phospho-D-gluconate + NADP+ <=> D-Ribulose 5-phosphate + CO2 + NADPH + H+ (R01528, EC 1.1.1.44). Catalysed by 6-phosphogluconate dehydrogenase: gnd (C1N91_00015), C1N91_03495, C1N91_07910.
- NADP+ => NADPH. beta-D-Glucose 6-phosphate + NADP+ <=> D-Glucono-1,5-lactone 6-phosphate + NADPH + H+ (R02736, EC 1.1.1.363, 1.1.1.49). Catalysed by glucose-6-phosphate 1-dehydrogenase: C1N91_06370, C1N91_08620, C1N91_12515.
